One subsystem of EMBL GEMs Microbacterium paraoxydans DSM 15019, a genome-scale metabolic model of Microbacterium paraoxydans DSM 15019: 5 reactions and 6 genes.
The model file names no subsystems; reactions are grouped by the subsystem or pathway that their identifiers have in BiGG, VMH, KEGG or MetaCyc, so a group may be only a fragment of its pathway.

1. Glutamine synthetase, EC 6.3.1.2
   ATP + L-Glutamate + Ammonium => ADP + L-Glutamine + H+ + Phosphate  (cytosol)
   Genes: glnA [WP_025103592_1]

2. Glutaminase, EC 6.3.5.5
   L-Glutamine + H2O => L-Glutamate + Ammonium  (cytosol)
   Genes: WP_060922746.1

3. Glutamate Decarboxylase, EC 4.1.1.15
   L-Glutamate + H+ => 4-Aminobutanoate + CO2  (cytosol)
   Genes: WP_060923374.1

4. Glutamate dehydrogenase (NADP), EC 1.4.1.4
   L-Glutamate + H2O + NADP+ <=> 2-Oxoglutarate + H+ + NADPH + Ammonium  (cytosol)
   Genes: gdhA [WP_060921968_1]

5. Glutamate synthase (NADPH), EC 1.4.1.13
   2-Oxoglutarate + L-Glutamine + H+ + NADPH => 2 L-Glutamate + NADP+  (cytosol)
   Genes: WP_060921660.1 and WP_060921661.1

Subsystem: Glutamate metabolism